Citrate cycle (TCA cycle) - Lactococcus lactis subsp. lactis IO-1
KEGG pathway lls00020
Organism: Lactococcus lactis subsp. lactis IO-1 (Prokaryotes > Bacteria > Bacilli > Lactococcus)
Derived from the reference map by orthology, which does not show that the pathway is active here.
Class: Metabolism > Carbohydrate metabolism

## Citrate cycle, first carbon oxidation, oxaloacetate => 2-oxoglutarate (module M00010, complete in this genome)
(1) Oxaloacetate + Acetyl-CoA <=> Citrate. Citrate + CoA <=> Acetyl-CoA + H2O + Oxaloacetate (R00351, EC 2.3.3.1, 2.3.3.5). Catalysed by citrate synthase: gltA (lilo_0538).
(2) Citrate <=> Isocitrate. Citrate <=> cis-Aconitate + H2O (R01325, EC 4.2.1.3). Catalysed by aconitate hydratase: citB (lilo_0539). Then: Isocitrate <=> cis-Aconitate + H2O (R01900, EC 4.2.1.3). Catalysed by aconitate hydratase: citB. Alternatively: Citrate <=> Isocitrate (R01324, EC 4.2.1.3). Catalysed by aconitate hydratase: citB.
(3) Isocitrate => 2-Oxoglutarate. Isocitrate + NADP+ <=> Oxalosuccinate + NADPH + H+ (R01899, EC 1.1.1.42). Catalysed by isocitrate dehydrogenase: icd (lilo_0540). Then: Oxalosuccinate <=> 2-Oxoglutarate + CO2 (R00268, EC 1.1.1.42). Catalysed by isocitrate dehydrogenase: icd. Alternatively: Isocitrate + NADP+ <=> 2-Oxoglutarate + CO2 + NADPH + H+ (R00267, EC 1.1.1.42). Catalysed by isocitrate dehydrogenase: icd.

## Pyruvate oxidation, pyruvate => acetyl-CoA (module M00307, complete in this genome)
(1) Pyruvate + Thiamin diphosphate => 2-(alpha-Hydroxyethyl)thiamine diphosphate. Pyruvate + Thiamin diphosphate <=> 2-(alpha-Hydroxyethyl)thiamine diphosphate + CO2 (R00014, EC 1.2.4.1). Catalysed by pyruvate dehydrogenase E1 component subunit alpha: pdhA (lilo_0036); pyruvate dehydrogenase E1 component subunit beta: pdhB (lilo_0035).
(2) 2-(alpha-Hydroxyethyl)thiamine diphosphate + Enzyme N6-(lipoyl)lysine <=> [Dihydrolipoyllysine-residue acetyltransferase] S-acetyldihydrolipoyllysine + Thiamin diphosphate (R03270, EC 1.2.4.1). Catalysed by pyruvate dehydrogenase E1 component subunit alpha: pdhA; pyruvate dehydrogenase E1 component subunit beta: pdhB.
(3) [Dihydrolipoyllysine-residue acetyltransferase] S-acetyldihydrolipoyllysine <=> Acetyl-CoA + Enzyme N6-(dihydrolipoyl)lysine. Acetyl-CoA + Enzyme N6-(dihydrolipoyl)lysine <=> CoA + [Dihydrolipoyllysine-residue acetyltransferase] S-acetyldihydrolipoyllysine (R02569, EC 2.3.1.12). Catalysed by pyruvate dehydrogenase E2 component (dihydrolipoyllysine-residue acetyltransferase): pdhC (lilo_0034).
  Alternative to steps 1-3: Pyruvate => Acetyl-CoA. Pyruvate + CoA + NAD+ <=> Acetyl-CoA + CO2 + NADH + H+ (R00209, EC 1.2.1.104). Catalysed by pyruvate dehydrogenase E1 component subunit alpha: pdhA; pyruvate dehydrogenase E1 component subunit beta: pdhB; dihydrolipoyl dehydrogenase: pdhD (lilo_0033); pyruvate dehydrogenase E2 component (dihydrolipoyllysine-residue acetyltransferase): pdhC. Alternatively: 2 Reduced ferredoxin + Acetyl-CoA + CO2 + 2 H+ <=> 2 Oxidized ferredoxin + Pyruvate + CoA (R01196, EC 1.2.7.1). Catalysed by pyruvate-ferredoxin/flavodoxin oxidoreductase: nifJ (lilo_0387). Alternatively: Pyruvate + CoA + Oxidized flavodoxin <=> Acetyl-CoA + CO2 + Reduced flavodoxin (R10866, EC 1.2.8.1). Catalysed by pyruvate-ferredoxin/flavodoxin oxidoreductase: nifJ.
(4) Enzyme N6-(dihydrolipoyl)lysine <=> Enzyme N6-(lipoyl)lysine. Enzyme N6-(dihydrolipoyl)lysine + NAD+ <=> Enzyme N6-(lipoyl)lysine + NADH + H+ (R07618, EC 1.8.1.4). Catalysed by dihydrolipoyl dehydrogenase: pdhD.

## Further reactions
  Pyruvate => Oxaloacetate. ATP + Pyruvate + HCO3- <=> ADP + Orthophosphate + Oxaloacetate (R00344, EC 6.4.1.1). Catalysed by pyruvate carboxylase: pycA (lilo_0537).

## Modules complete in this genome
  Citrate cycle, first carbon oxidation, oxaloacetate => 2-oxoglutarate (M00010)
  Pyruvate oxidation, pyruvate => acetyl-CoA (M00307)
